Amino sugar and nucleotide sugar metabolism in Homo sapiens
Subsystem of EC_HMR (SysBioChalmers/EnzymeConstrained_humanModels), a genome-scale metabolic model of Homo sapiens. It holds 13 reactions.
The model file names no subsystems; reactions are grouped by the subsystem or pathway that their identifiers have in BiGG, VMH, KEGG or MetaCyc, so a group may be only a fragment of its pathway.

- 2 chitin-component + H2O => chitobiose in the extracellular. HMR_3986, no gene assigned.
- CMP-neuNGc + H2O + NAD+ => CMP-N-acetylneuraminate + H+ + NADH + O2 in the cytosol. HMR_4533, no gene assigned.
- CMP-neuNGc + H2O + NADP+ => CMP-N-acetylneuraminate + H+ + NADPH + O2 in the cytosol. HMR_4534, no gene assigned.
- dTTP + glucose-1-phosphate => dTDP-glucose + PPi in the cytosol. HMR_7696, no gene assigned.
- ATP + N-acetylgalactosamine => ADP + N-acetylgalactosamine-1-phosphate in the cytosol. HMR_8366, no gene assigned.
- N-acetylgalactosamine-1-phosphate + UTP => PPi + UDP-N-acetyl-D-galactosamine in the cytosol. HMR_8368, no gene assigned.
- ITP + N-acetylgalactosamine => IDP + N-acetylgalactosamine-1-phosphate in the cytosol. HMR_8367, no gene assigned.
- 3-deoxy-D-glycero-D-galacto-2-nonulosonic acid-9-phosphate + H2O => 3-deoxy-D-glycero-D-galacto-2-nonulosonic acid + Pi in the cytosol. HMR_8372, no gene assigned.
- 4,6-dideoxy-4-oxo-dTDP-D-glucose => dTDP-4-dehydro-6-deoxy-L-mannose in the cytosol. HMR_8674, no gene assigned.
- dTDP-4-dehydro-6-deoxy-L-mannose + H+ + NADPH => dTDP-6-deoxy-L-mannose + NADP+ in the cytosol. HMR_8675, no gene assigned.
- H+ + N-acetylneuraminate + NADH + O2 => H2O + NAD+ + neungc in the cytosol. HMR_4531, no gene assigned.
- N-acetyl-D-mannosamine + pyruvate => N-acetylneuraminate in the cytosol. HMR_8373, no gene assigned.
- N-acetylneuraminate => N-acetyl-D-mannosamine + pyruvate in the cytosol. (reversible), no gene assigned.